Nicotinate and nicotinamide metabolism in Clostridium botulinum B str. Eklund 17B (NRP)
Subsystem of KBase model GCF_000020165.1, a genome-scale metabolic model of Clostridium botulinum B str. Eklund 17B (NRP). It holds 13 reactions and 11 genes.
The model file names no subsystems; reactions are grouped by the subsystem or pathway that their identifiers have in BiGG, VMH, KEGG or MetaCyc, so a group may be only a fragment of its pathway.

1. Nicotinamide ribonucleotide phosphohydrolase (rxn01670_c0), EC 3.1.3.5
   H2O + Nicotinamide ribonucleotide -> Phosphate + N-Ribosylnicotinamide  (cytosol)
   Genes: CLL_RS26465 and CLL_RS31265 and CLL_RS25535

2. N-Ribosylnicotinamide:orthophosphate ribosyltransferase (rxn01646_c0), EC 2.4.2.1
   Phosphate + N-Ribosylnicotinamide <-> H+ + Nicotinamide + Ribose 1-phosphate  (cytosol)
   Genes: CLL_RS25255 and CLL_RS31810 and CLL_RS25810

3. nicotinamide-D-ribonucleotide:diphosphate phospho-alpha-D-ribosyltransferase (rxn00941_c0), EC 2.4.2.12
   PPi + Nicotinamide ribonucleotide <-> PRPP + Nicotinamide  (cytosol)
   Genes: CLL_RS25605

4. Nicotinate D-ribonucleotide:diphosphate phosphoribosyltransferase (rxn01265_c0), EC 2.4.2.11
   PPi + Nicotinate ribonucleotide <-> PRPP + Niacin  (cytosol)
   Genes: CLL_RS31360

5. Nicotinate-nucleotide:pyrophosphate phosphoribosyltransferase (carboxylating) (rxn02402_c0), EC 2.4.2.19
   H+ + PRPP + Quinolinate -> CO2 + PPi + Nicotinate ribonucleotide  (cytosol)

6. Nicotinate D-ribonucleotide phosphohydrolase (rxn02400_c0), EC 3.1.3.5
   H2O + Nicotinate ribonucleotide -> Phosphate + Nicotinate D-ribonucleoside  (cytosol)
   Genes: CLL_RS25535 and CLL_RS31265 and CLL_RS26465

7. Nicotinate D-ribonucleoside:orthophosphate ribosyltransferase (rxn01647_c0), EC 2.4.2.1
   Phosphate + Nicotinate D-ribonucleoside <-> H+ + Niacin + Ribose 1-phosphate  (cytosol)
   Genes: CLL_RS25255 and CLL_RS31810 and CLL_RS25810

8. ATP:nicotinamide-nucleotide adenylyltransferase (rxn02155_c0), EC 2.7.7.1, 2.7.7.18
   ATP + Nicotinate ribonucleotide <-> PPi + Deamido-NAD  (cytosol)
   Genes: CLL_RS20425

9. Deamido-NAD+:L-glutamine amido-ligase (AMP-forming) (rxn00190_c0), EC 6.3.5.1
   H2O + ATP + L-Glutamine + Deamido-NAD -> NAD + PPi + AMP + L-Glutamate + 2 H+  (cytosol)
   Genes: CLL_RS22860

10. deamido-NAD+:ammonia ligase (AMP-forming) (rxn00138_c0), EC 6.3.1.5, 6.3.5.1
   ATP + NH3 + Deamido-NAD -> NAD + PPi + AMP + 2 H+  (cytosol)
   Genes: CLL_RS22860

11. ATP:NAD+ 2'-phosphotransferase (rxn00077_c0), EC 2.7.1.23
   ATP + NAD <-> NADP + ADP + H+  (cytosol)
   Genes: CLL_RS29125

12. L-aspartate:NADP+ oxidoreductase (deaminating) (rxn05117_c0), EC 1.4.1.21
   NADP + L-Aspartate -> NADPH + 2 H+ + Iminoaspartate  (cytosol)

13. glycerone phosphate:iminosuccinate alkyltransferase (cyclizing) (rxn02988_c0), EC 2.5.1.72
   Glycerone-phosphate + Iminoaspartate -> 2 H2O + Phosphate + Quinolinate  (cytosol)

Genes: CLL_RS25535, CLL_RS31265, CLL_RS26465, CLL_RS22860, CLL_RS25605, CLL_RS20425, CLL_RS25255, CLL_RS31810, CLL_RS25810, CLL_RS31360, CLL_RS29125